# Cardiolipin Biosynthesis CL(11:0/11:0/a-13:0/i-20:0) (SMP0182718)

Organism: Homo sapiens
Category: Metabolite Pathway / Metabolic

## Summary
Cardiolipin (CL) is an important component of the inner mitochondrial membrane where it constitutes about 20% of the total lipid composition. It is essential for the optimal function of numerous enzymes that are involved in mitochondrial energy metabolism (Wikipedia). Cardiolipin biosynthesis occurs mainly in the mitochondria, but there also exists an alternative synthesis route for CDP-diacylglycerol that takes place in the endoplasmic reticulum. This second route may supplement this pathway. All membrane-localized enzymes are coloured dark green in the image. First, dihydroxyacetone phosphate (or glycerone phosphate) from glycolysis is used by the cytosolic enzyme glycerol-3-phosphate dehydrogenase [NAD(+)] to synthesize sn-glycerol 3-phosphate. Second, the mitochondrial outer membrane enzyme glycerol-3-phosphate acyltransferase esterifies an acyl-group to the sn-1 position of sn-glycerol 3-phosphate to form 1-acyl-sn-glycerol 3-phosphate (lysophosphatidic acid or LPA). Third, the enzyme 1-acyl-sn-glycerol-3-phosphate acyltransferase converts LPA into phosphatidic acid (PA or 1,2-diacyl-sn-glycerol 3-phosphate) by esterifying an acyl-group to the sn-2 position of the glycerol backbone. PA is then transferred to the inner mitochondrial membrane to continue cardiolipin synthesis. Fourth, magnesium-dependent phosphatidate cytidylyltransferase catalyzes the conversion of PA into CDP-diacylglycerol. Fifth, CDP-diacylglycerol--glycerol-3-phosphate 3-phosphatidyltransferase synthesizes phosphatidylglycerophosphate (PGP). Sixth, phosphatidylglycerophosphatase and protein-tyrosine phosphatase dephosphorylates PGP to form phosphatidylglycerol (PG). Last, cardiolipin synthase catalyzes the synthesis of cardiolipin by transferring a phosphatidyl group from a second CDP-diacylglycerol to PG. It requires a divalent metal cation cofactor.

## Reactions among these elements
1. Dihydroxyacetone phosphate + NADH => Glycerol 3-phosphate + NAD; catalysed by Glycerol-3-phosphate dehydrogenase [NAD(+)], cytoplasmic (GPD1)

## Proteins
Glycerol-3-phosphate dehydrogenase [NAD(+)], cytoplasmic (GPD1, P21695); 1-Acyl-sn-glycerol-3-phosphate acyltransferase epsilon (AGPAT5, Q9NUQ2); Phosphatidate cytidylyltransferase 2 (CDS2, O95674); CDP-diacylglycerol--glycerol-3-phosphate 3-phosphatidyltransferase, mitochondrial (PGS1, Q32NB8); Phosphatidylglycerophosphatase and protein-tyrosine phosphatase 1 (PTPMT1, Q8WUK0); Cardiolipin synthase (CRLS1, Q9UJA2); Glycerol-3-phosphate acyltransferase

## Genes in the diagram
GPAM

## Metabolites
CDP-DG(a-13:0/i-20:0); Coenzyme A; Cytidine monophosphate; Cytidine triphosphate; Dihydroxyacetone phosphate; Glycerol 3-phosphate; Hydrogen Ion; NAD; NADH; PG(16:0/16:0); Phosphate; Pyrophosphate; Undecanoyl-CoA; Water

## References
PMID 16678169, PMID 21173190, PMID 22409430, PMID 16460752, PMID 24549054, PMID 7772607, PMID 14702039, PMID 17974005